A KEGG organism pathway
Organism: Mustela lutreola (European mink) (Eukaryotes > Animals > Mammals > Carnivora) (part 6 of 15)
Projected from a reference pathway through KEGG orthologs, so not all of it need apply to this organism.

## Reaction sequence 71
Step 2: 1D-myo-Inositol 1,3,4,6-tetrakisphosphate <=> 1D-myo-Inositol 1,3,4,5,6-pentakisphosphate. ATP + 1D-myo-Inositol 1,3,4,6-tetrakisphosphate <=> ADP + 1D-myo-Inositol 1,3,4,5,6-pentakisphosphate (R03478, EC 2.7.1.140). Catalysed by inositol-polyphosphate multikinase: IPMK (131828951).
Step 3: 1D-myo-Inositol 1,3,4,5,6-pentakisphosphate <=> Phytic acid. Phytic acid + ADP <=> 1D-myo-Inositol 1,3,4,5,6-pentakisphosphate + ATP (R05202, EC 2.7.1.158). Catalysed by inositol-pentakisphosphate 2-kinase: IPPK (131812063).

## Reaction sequence 72
Step 1: (Gal)2 (GlcA)1 (Xyl)1 (Ser)1 <=> (Gal)2 (GalNAc)1 (GlcA)1 (Xyl)1 (Ser)1. UDP-N-acetyl-D-galactosamine + G00157 <=> UDP + G00158 (R05929, EC 2.4.1.174). Catalysed by chondroitin sulfate N-acetylgalactosaminyltransferase 1/2: CSGALNACT1 (131820662), CSGALNACT2 (131828681).
Step 2: (Gal)2 (GalNAc)1 (GlcA)1 (Xyl)1 (Ser)1 <=> (Gal)2 (GalNAc)1 (GlcA)2 (Xyl)1 (Ser)1. UDP-D-glucuronate + G00158 <=> UDP + G00159 (R05931, EC 2.4.1.226). Catalysed by chondroitin polymerizing factor: CHPF (131827409); chondroitin polymerizing factor 2: CHPF2 (131829953); chondroitin sulfate synthase: CHSY3 (131832000), CHSY1 (131835695).
Step 3: (Gal)2 (GalNAc)1 (GlcA)2 (Xyl)1 (Ser)1 <=> (Gal)2 (GalNAc)2 (GlcA)2 (Xyl)1 (Ser)1. UDP-N-acetyl-D-galactosamine + G00159 <=> UDP + G00160 (R05932, EC 2.4.1.175). Catalysed by chondroitin polymerizing factor: CHPF; chondroitin sulfate synthase: CHSY3, CHSY1.

## Reaction sequence 73
Step 1: (Gal)2 (GlcA)1 (Xyl)1 (Ser)1 <=> (Gal)2 (GlcA)1 (GlcNAc)1 (Xyl)1 (Ser)1. UDP-N-acetyl-D-glucosamine + G00157 <=> UDP + G00162 (R05930, EC 2.4.1.223). Catalysed by alpha-1,4-N-acetylglucosaminyltransferase EXTL2: EXTL2 (131809625); alpha-1,4-N-acetylglucosaminyltransferase EXTL3: EXTL3 (131833485).
Step 2: (Gal)2 (GlcA)1 (GlcNAc)1 (Xyl)1 (Ser)1 <=> (Gal)2 (GlcA)2 (GlcNAc)1 (Xyl)1 (Ser)1. UDP-D-glucuronate + G00162 <=> UDP + G00163 (R05935, EC 2.4.1.225). Catalysed by glucuronyl/N-acetylglucosaminyl transferase EXT1: EXT1 (131826469); glucuronyl/N-acetylglucosaminyl transferase EXT2: EXT2 (131811678).
Step 3: (Gal)2 (GlcA)2 (GlcNAc)1 (Xyl)1 (Ser)1 <=> (Gal)2 (GlcA)2 (GlcNAc)2 (Xyl)1 (Ser)1. UDP-N-acetyl-D-glucosamine + G00163 <=> UDP + G00164 (R05936, EC 2.4.1.224). Catalysed by alpha-1,4-N-acetylglucosaminyltransferase EXTL1: EXTL1 (131809414); alpha-1,4-N-acetylglucosaminyltransferase EXTL3: EXTL3.

## Reaction sequence 74
Step 1: L-Arginine <=> Guanidinoacetate. L-Arginine + Glycine <=> L-Ornithine + Guanidinoacetate (R00565, EC 2.1.4.1). Catalysed by glycine amidinotransferase: GATM (131836233).
Step 2: Guanidinoacetate <=> Creatine. S-Adenosyl-L-methionine + Guanidinoacetate <=> S-Adenosyl-L-homocysteine + Creatine (R01883, EC 2.1.1.2). Catalysed by guanidinoacetate N-methyltransferase: GAMT (131823198).
Step 3: Creatine <=> Phosphocreatine. ATP + Creatine <=> ADP + Phosphocreatine (R01881, EC 2.7.3.2). Catalysed by creatine kinase: CKMT2 (131832413), CKMT1A (131836199), CKB (131837027); creatine kinase M-type: CKM (131818473).
Step 4: Phosphocreatine <=> Creatinine. Phosphocreatine <=> Creatinine + Orthophosphate (R07420). Non-enzymatic.

## Reaction sequence 75
Step 1: Cholic acid <=> Choloyl-CoA. ATP + Cholic acid + CoA <=> AMP + Diphosphate + Choloyl-CoA (R02794, EC 6.2.1.7). Catalysed by solute carrier family 27 (fatty acid transporter), member 5: SLC27A5 (131818144).
Step 2: Choloyl-CoA <=> Taurocholate. Choloyl-CoA + Taurine <=> CoA + Taurocholate (R03720, EC 2.3.1.65). Catalysed by bile acid-CoA:amino acid N-acyltransferase: 131812402, 131812403.
Step 3: From the product of step 1: Choloyl-CoA <=> Glycocholate. Choloyl-CoA + Glycine <=> CoA + Glycocholate (R03718, EC 2.3.1.65). Catalysed by bile acid-CoA:amino acid N-acyltransferase: 131812402, 131812403.

## Reaction sequence 76
Step 1: L-Glutamate <=> L-Glutamyl 5-phosphate. ATP + L-Glutamate <=> ADP + L-Glutamyl 5-phosphate (R00239, EC 2.7.2.11). Catalysed by delta-1-pyrroline-5-carboxylate synthetase: ALDH18A1 (131828615).
Step 2: L-Glutamyl 5-phosphate <=> L-Glutamate 5-semialdehyde. L-Glutamate 5-semialdehyde + Orthophosphate + NADP+ <=> L-Glutamyl 5-phosphate + NADPH + H+ (R03313, EC 1.2.1.41). Catalysed by delta-1-pyrroline-5-carboxylate synthetase: ALDH18A1.
Step 3: L-Glutamate 5-semialdehyde <=> (S)-1-Pyrroline-5-carboxylate. L-Glutamate 5-semialdehyde <=> (S)-1-Pyrroline-5-carboxylate + H2O (R03314). Non-enzymatic.
Step 4: (S)-1-Pyrroline-5-carboxylate <=> L-Proline. Reaction R01251 (PYCR2, PYCR1, PYCR3), as in step 3 of reaction sequence 66.

## Reaction sequence 77
Step 1: Triacylglycerol <=> 1,2-Diacyl-sn-glycerol. Triacylglycerol + H2O <=> 1,2-Diacyl-sn-glycerol + Fatty acid (R02250, EC 3.1.1.3). Catalysed by bile salt-stimulated lipase: CEL (131812524); patatin-like phospholipase domain-containing protein 3: PNPLA3 (131839593); pancreatic triacylglycerol lipase: 131830652; pancreatic lipase-related protein 1: PNLIPRP1 (131830266); pancreatic lipase-related protein 2: 131830651; pancreatic lipase-related protein 3: PNLIPRP3 (131830047); gastric triacylglycerol lipase: 131828984, 131830061; patatin-like phospholipase domain-containing protein 2: PNPLA2 (131817974); hepatic triacylglycerol lipase: LIPC (131835863); endothelial lipase: LIPG (131811395).
Step 2: 1,2-Diacyl-sn-glycerol <=> 1-Acylglycerol. 1,2-Diacyl-sn-glycerol + H2O <=> 1-Acylglycerol + Fatty acid (R02687, EC 3.1.1.3). Catalysed by bile salt-stimulated lipase: CEL; patatin-like phospholipase domain-containing protein 3: PNPLA3; pancreatic triacylglycerol lipase: 131830652; pancreatic lipase-related protein 1: PNLIPRP1; pancreatic lipase-related protein 2: 131830651; pancreatic lipase-related protein 3: PNLIPRP3; gastric triacylglycerol lipase: 131828984, 131830061; patatin-like phospholipase domain-containing protein 2: PNPLA2; hepatic triacylglycerol lipase: LIPC; endothelial lipase: LIPG.
Step 3: 1-Acylglycerol <=> Glycerol. 1-Acylglycerol + H2O <=> Glycerol + Fatty acid (R01351, EC 3.1.1.23). Catalysed by acylglycerol lipase: MGLL (131824304); abhydrolase domain-containing protein 16A: ABHD16A (131834354).

## Reaction sequence 78
Step 1: Propanoyl-CoA <=> (S)-Methylmalonyl-CoA. ATP + Propanoyl-CoA + HCO3- <=> ADP + Orthophosphate + (S)-Methylmalonyl-CoA (R01859, EC 6.4.1.3). Catalysed by propionyl-CoA carboxylase alpha subunit: PCCA (131813455); propionyl-CoA carboxylase beta subunit: PCCB (131824572).
Step 2: (S)-Methylmalonyl-CoA <=> (R)-Methylmalonyl-CoA. (R)-Methylmalonyl-CoA <=> (S)-Methylmalonyl-CoA (R02765, EC 5.1.99.1). Catalysed by methylmalonyl-CoA/ethylmalonyl-CoA epimerase: MCEE (131835709).
Step 3: (R)-Methylmalonyl-CoA <=> Succinyl-CoA (R00833, EC 5.4.99.2). Catalysed by methylmalonyl-CoA mutase: MMUT (131834076).

## Reaction sequence 79
Step 1: Choline <=> Betaine aldehyde. Choline + Acceptor <=> Betaine aldehyde + Reduced acceptor (R01025, EC 1.1.99.1). Catalysed by choline dehydrogenase: CHDH (131824040).
Step 2: Betaine aldehyde <=> Betaine. Betaine aldehyde + NAD+ + H2O <=> Betaine + NADH + 2 H+ (R02565, EC 1.2.1.8). Catalysed by aldehyde dehydrogenase family 7 member A1: ALDH7A1. Alternatively: Betaine aldehyde + NADP+ + H2O <=> Betaine + NADPH + 2 H+ (R02566, EC 1.2.1.8). Catalysed by aldehyde dehydrogenase family 7 member A1: ALDH7A1.

## Reaction sequence 80
Step 1: Lactosylceramide <=> GM3. CMP-N-acetylneuraminate + Lactosylceramide <=> CMP + GM3 (R05937, EC 2.4.3.9). Catalysed by lactosylceramide alpha-2,3-sialyltransferase (sialyltransferase 9): ST3GAL5 (131840402).
Step 2: GM3 <=> GD3. CMP-N-acetylneuraminate + GM3 <=> CMP + GD3 (R05940, EC 2.4.3.8). Catalysed by alpha-N-acetylneuraminate alpha-2,8-sialyltransferase (sialyltransferase 8A): ST8SIA1 (131838912).
Step 3: GD3 <=> GT3. CMP-N-acetylneuraminate + GD3 <=> CMP + GT3 (R05947, EC 2.4.3.8). Catalysed by alpha-N-acetyl-neuraminate alpha-2,8-sialyltransferase (sialyltransferase 8E): ST8SIA5 (131811349); alpha-N-acetylneuraminate alpha-2,8-sialyltransferase (sialyltransferase 8A): ST8SIA1.

## Reaction sequence 81
Step 1: Choline <=> Choline phosphate. ATP + Choline <=> ADP + Choline phosphate (R01021, EC 2.7.1.32). Catalysed by choline/ethanolamine kinase: CHKA (131816730), CHKB (131839670).
Step 2: Choline phosphate <=> CDP-choline. CTP + Choline phosphate <=> Diphosphate + CDP-choline (R01890, EC 2.7.7.15). Catalysed by choline-phosphate cytidylyltransferase: PCYT1B (131821293), PCYT1A (131824669).
Step 3: CDP-choline <=> Phosphatidylcholine. CDP-choline + 1,2-Diacyl-sn-glycerol <=> CMP + Phosphatidylcholine (R01321, EC 2.7.8.2). Catalysed by diacylglycerol cholinephosphotransferase: CHPT1 (131839326); choline/ethanolamine phosphotransferase: CEPT1 (131809868).

## Reaction sequence 82
Step 1: Phosphatidylethanolamine <=> Phosphatidyl-N-methylethanolamine. S-Adenosyl-L-methionine + Phosphatidylethanolamine <=> S-Adenosyl-L-homocysteine + Phosphatidyl-N-methylethanolamine (R02056, EC 2.1.1.17). Catalysed by phosphatidylethanolamine/phosphatidyl-N-methylethanolamine N-methyltransferase: PEMT (131816169).
Step 2: Phosphatidyl-N-methylethanolamine <=> Phosphatidyl-N-dimethylethanolamine. S-Adenosyl-L-methionine + Phosphatidyl-N-methylethanolamine <=> S-Adenosyl-L-homocysteine + Phosphatidyl-N-dimethylethanolamine (R03424, EC 2.1.1.71). Catalysed by phosphatidylethanolamine/phosphatidyl-N-methylethanolamine N-methyltransferase: PEMT.
Step 3: Phosphatidyl-N-dimethylethanolamine <=> Phosphatidylcholine. S-Adenosyl-L-methionine + Phosphatidyl-N-dimethylethanolamine <=> S-Adenosyl-L-homocysteine + Phosphatidylcholine (R01320, EC 2.1.1.71). Catalysed by phosphatidylethanolamine/phosphatidyl-N-methylethanolamine N-methyltransferase: PEMT.

## Reaction sequence 83
Step 1: Ethanolamine <=> Ethanolamine phosphate. ATP + Ethanolamine <=> ADP + Ethanolamine phosphate (R01468, EC 2.7.1.82). Catalysed by ethanolamine kinase: ETNK2 (131814273), ETNK1 (131838917); choline/ethanolamine kinase: CHKA, CHKB.
Step 2: Ethanolamine phosphate <=> CDP-ethanolamine. CTP + Ethanolamine phosphate <=> Diphosphate + CDP-ethanolamine (R02038, EC 2.7.7.14). Catalysed by ethanolamine-phosphate cytidylyltransferase: PCYT2 (131816833).
Step 3: CDP-ethanolamine <=> Phosphatidylethanolamine. CDP-ethanolamine + 1,2-Diacyl-sn-glycerol <=> CMP + Phosphatidylethanolamine (R02057, EC 2.7.8.1). Catalysed by ethanolaminephosphotransferase: SELENOI (131807275); choline/ethanolamine phosphotransferase: CEPT1.

## Reaction sequence 84 (genes listed for only part of it)
Step 1: D-Glucose 1-phosphate <=> UDP-glucose. Reaction R00289 (UGP2), as in step 1 of reaction sequence 27.
Step 2: UDP-glucose <=> Amylose. UDP-glucose + Amylose <=> UDP + Amylose (R00292, EC 2.4.1.11). Catalysed by glycogen synthase: GYS1 (131817768), GYS2 (131838903); glycogenin: GYG2 (131822142), GYG1 (131825021).
Step 3: From the substrate of step 1: D-Glucose 1-phosphate <=> ADP-glucose. Reaction R00948. No gene is listed for this step.
Step 4: ADP-glucose <=> Amylose. Reaction R02421. No gene is listed for this step.
Step 5: Amylose <=> Starch (R02110, EC 2.4.1.18). Catalysed by 1,4-alpha-glucan branching enzyme: GBE1 (131825244).

## Reaction sequence 85
Step 1: Octanoyl-[acp] <=> [Glycine cleavage system H]-N6-octanoyl-L-lysine. Octanoyl-[acp] + Glycine cleavage system H <=> [Glycine cleavage system H]-N6-octanoyl-L-lysine + Acyl-carrier protein (R12428, EC 2.3.1.181). Catalysed by lipoyl(octanoyl) transferase 2: LIPT2 (131807410).
Step 2: [Glycine cleavage system H]-N6-octanoyl-L-lysine <=> Dihydrolipoylprotein. [Glycine cleavage system H]-N6-octanoyl-L-lysine + [Fe-S] cluster scaffold protein carrying a [4Fe-4S]2+ cluster + 2 S-Adenosyl-L-methionine + 2 Reduced [2Fe-2S] ferredoxin + 8 H+ <=> Dihydrolipoylprotein + [Fe-S] cluster scaffold protein + 2 Hydrogen sulfide + 4 Fe2+ + 2 L-Methionine + 2 5'-Deoxyadenosine + 2 Oxidized [2Fe-2S] ferredoxin (R12424, EC 2.8.1.8). Catalysed by lipoyl synthase: LIAS (131824792).
Step 3: Dihydrolipoylprotein <=> Enzyme N6-(dihydrolipoyl)lysine. Dihydrolipoylprotein + Lipoyl-carrier protein E2 <=> Glycine cleavage system H + Enzyme N6-(dihydrolipoyl)lysine (R12432, EC 2.3.1.204). Catalysed by lipoyltransferase 1: LIPT1 (131808582).

## Reaction sequence 86
Step 1: Betaine <=> N,N-Dimethylglycine. Betaine + L-Homocysteine <=> N,N-Dimethylglycine + L-Methionine (R02821, EC 2.1.1.5). Catalysed by betaine-homocysteine S-methyltransferase: BHMT (131832393).
Step 2: N,N-Dimethylglycine <=> Sarcosine. N,N-Dimethylglycine + Tetrahydrofolate + Electron-transferring flavoprotein <=> Sarcosine + 5,10-Methylenetetrahydrofolate + Reduced electron-transferring flavoprotein (R01565, EC 1.5.8.4). Catalysed by dimethylglycine dehydrogenase: DMGDH (131832392).
Step 3: Sarcosine <=> Glycine. Sarcosine + Tetrahydrofolate + Electron-transferring flavoprotein <=> Glycine + 5,10-Methylenetetrahydrofolate + Reduced electron-transferring flavoprotein (R00611, EC 1.5.8.3). Catalysed by sarcosine dehydrogenase: SARDH (131812505).

## Reaction sequence 87
Step 1: D-Mannose <=> D-Mannose 6-phosphate. ATP + D-Mannose <=> ADP + D-Mannose 6-phosphate (R01326, EC 2.7.1.1). Catalysed by hexokinase: HK1, HKDC1, HK3, HK2.
Step 2: D-Mannose 6-phosphate <=> D-Mannose 1-phosphate (R01818, EC 5.4.2.8). Catalysed by phosphomannomutase: PMM2 (131819679), PMM1 (131839536).
Step 3: D-Mannose 1-phosphate <=> GDP-mannose. GTP + D-Mannose 1-phosphate <=> Diphosphate + GDP-mannose (R00885, EC 2.7.7.13). Catalysed by mannose-1-phosphate guanylyltransferase: GMPPB (131823939), GMPPA (131827413).

## Reaction sequence 88 (genes listed for only part of it)
Step 1: Putrescine <=> N-Acetylputrescine. Reaction R01156. No gene is listed for this step.
Step 2: N-Acetylputrescine <=> N4-Acetylaminobutanal. N-Acetylputrescine + H2O + Oxygen <=> N4-Acetylaminobutanal + Ammonia + Hydrogen peroxide (R04025, EC 1.4.3.4). Catalysed by monoamine oxidase: MAOB (131821712), 131822198.
Step 3: N4-Acetylaminobutanal <=> 4-Acetamidobutanoate. N4-Acetylaminobutanal + NAD+ + H2O <=> 4-Acetamidobutanoate + NADH + H+ (R05050, EC 1.2.1.3). Catalysed by aldehyde dehydrogenase (NAD+): ALDH2 (131811581), ALDH1B1 (131812893), ALDH3A2 (131815795), ALDH16A1 (131818934); aldehyde dehydrogenase family 9 member A1: ALDH9A1 (131815098); aldehyde dehydrogenase family 7 member A1: ALDH7A1.
Step 4: 4-Acetamidobutanoate <=> 4-Aminobutanoate. Reaction R01987. No gene is listed for this step.

## Reaction sequence 89
Step 1: N-Acylsphingosine <=> Glucosylceramide. UDP-glucose + N-Acylsphingosine <=> UDP + Glucosylceramide (R01497, EC 2.4.1.80). Catalysed by ceramide glucosyltransferase: UGCG (131812373).
Step 2: Glucosylceramide <=> Lactosylceramide. Glucosylceramide + UDP-alpha-D-galactose <=> Lactosylceramide + UDP (R03354, EC 2.4.1.274). Catalysed by beta-1,4-galactosyltransferase 6: B4GALT6 (131811243); beta-1,4-galactosyltransferase 5: B4GALT5 (131807477).

## Reaction sequence 90
Step 1: L-Glutamate <=> gamma-L-Glutamyl-L-cysteine. ATP + L-Glutamate + L-Cysteine <=> ADP + Orthophosphate + gamma-L-Glutamyl-L-cysteine (R00894, EC 6.3.2.2). Catalysed by glutamate---cysteine ligase catalytic subunit: GCLC (131834108); glutamate---cysteine ligase regulatory subunit: GCLM (131809115).
Step 2: gamma-L-Glutamyl-L-cysteine <=> Glutathione. ATP + gamma-L-Glutamyl-L-cysteine + Glycine <=> ADP + Orthophosphate + Glutathione (R00497, EC 6.3.2.3). Catalysed by glutathione synthase: GSS (131807803).

## Reaction sequence 91
Step 1: 7-Dehydrocholesterol <=> Vitamin D3. 7-Dehydrocholesterol + hn <=> Vitamin D3 (R03311). Non-enzymatic.
Step 2: Vitamin D3 <=> Calcidiol. Calcidiol + [Oxidized NADPH---hemoprotein reductase] + H2O <=> Vitamin D3 + [Reduced NADPH---hemoprotein reductase] + Oxygen (R03611, EC 1.14.14.24). Catalysed by vitamin D 25-hydroxylase: 131809658.
Step 3: Calcidiol <=> Calcitriol. Calcidiol + 2 Reduced adrenal ferredoxin + 2 H+ + Oxygen <=> Calcitriol + Oxidized adrenal ferredoxin + H2O (R03610, EC 1.14.15.18). Catalysed by calcidiol 1-monooxygenase (25-hydroxyvitamin D3 1alpha-hydroxylase): 131838536.

## Reaction sequence 92
Step 1: Sphingosine <=> Sphingosine 1-phosphate. Sphingosine + ATP <=> Sphingosine 1-phosphate + ADP (R01926, EC 2.7.1.91). Catalysed by sphingosine kinase: SPHK1 (131816984), SPHK2 (131817451).
Step 2: Sphingosine 1-phosphate <=> Ethanolamine phosphate. Sphingosine 1-phosphate <=> Ethanolamine phosphate + Hexadecenal (R06516, EC 4.1.2.27). Catalysed by sphinganine-1-phosphate aldolase: SGPL1 (131828863).

## Reaction sequence 93
Step 1: Lactosylceramide <=> Globotriaosylceramide. UDP-D-galactose + Lactosylceramide <=> UDP + Globotriaosylceramide (R05960, EC 2.4.1.228). Catalysed by lactosylceramide 4-alpha-galactosyltransferase: A4GALT (131839575).
Step 2: Globotriaosylceramide <=> Globoside. UDP-N-acetyl-D-galactosamine + Globotriaosylceramide <=> UDP + Globoside (R05962, EC 2.4.1.79). Catalysed by galactosylgalactosylglucosylceramide beta-D-acetylgalactosaminyltransferase: B3GALNT1 (131824912).

## Reaction sequence 94
Step 1: Lactosylceramide <=> Lc3Cer. UDP-N-acetyl-D-glucosamine + Lactosylceramide <=> UDP + Lc3Cer (R05971, EC 2.4.1.206). Catalysed by beta-1,3-N-acetylglucosaminyltransferase 5: B3GNT5 (131824818).
Step 2: Lc3Cer <=> Lc4Cer. UDP-D-galactose + Lc3Cer <=> UDP + Lc4Cer (R06006, EC 2.4.1.86). Catalysed by beta-1,3-galactosyltransferase 5: B3GALT5 (131825385); beta-1,3-galactosyltransferase 1: B3GALT1 (131827136); beta-1,3-galactosyltransferase 2: B3GALT2 (131815250).

## Reaction sequence 95
Step 1: Starch <=> D-Glucose 1-phosphate. Starch + Orthophosphate <=> Amylose + D-Glucose 1-phosphate (R02111, EC 2.4.1.1). Catalysed by glycogen phosphorylase: PYGB (131808290), PYGM (131814872), PYGL (131836550); glycogen debranching enzyme: AGL (131809120).
Step 2: D-Glucose 1-phosphate <=> D-Glucose 6-phosphate (R08639, EC 5.4.2.2). Catalysed by phosphoglucomutase: PGM1 (131809072).

## Reaction sequence 96
Step 1: GDP-mannose <=> GDP-4-dehydro-6-deoxy-D-mannose. GDP-mannose <=> GDP-4-dehydro-6-deoxy-D-mannose + H2O (R00888, EC 4.2.1.47). Catalysed by GDPmannose 4,6-dehydratase: GMDS (131834445).
Step 2: GDP-4-dehydro-6-deoxy-D-mannose <=> GDP-L-fucose. GDP-L-fucose + NADP+ <=> GDP-4-dehydro-6-deoxy-D-mannose + NADPH + H+ (R05692, EC 1.1.1.271). Catalysed by GDP-L-fucose synthase: GFUS (131827774).

## Reaction sequence 97
Step 1: L-Fucose <=> L-Fucose 1-phosphate. ATP + L-Fucose <=> ADP + L-Fucose 1-phosphate (R03161, EC 2.7.1.52). Catalysed by fucokinase: FCSK (131818086).
Step 2: L-Fucose 1-phosphate <=> GDP-L-fucose. GTP + L-Fucose 1-phosphate <=> Diphosphate + GDP-L-fucose (R01951, EC 2.7.7.30). Catalysed by fucose-1-phosphate guanylyltransferase: FPGT (131809166).

## Reaction sequence 98 (genes listed for only part of it)
Step 1: Cholesterol <=> 7alpha-Hydroxycholesterol. Cholesterol + Oxygen + [Reduced NADPH---hemoprotein reductase] <=> 7alpha-Hydroxycholesterol + [Oxidized NADPH---hemoprotein reductase] + H2O (R01463, EC 1.14.14.23). Catalysed by cholesterol 7alpha-monooxygenase: 131826802.
Step 2: 7alpha-Hydroxycholesterol <=> 7alpha-Hydroxycholest-4-en-3-one. 7alpha-Hydroxycholesterol + NAD+ <=> 7alpha-Hydroxycholest-4-en-3-one + NADH + H+ (R04263, EC 1.1.1.181). Catalysed by cholest-5-ene-3beta,7alpha-diol 3beta-dehydrogenase: HSD3B7 (131819362).
Step 3: 7alpha-Hydroxycholest-4-en-3-one <=> 4-Cholesten-7alpha,12alpha-diol-3-one. 7alpha-Hydroxycholest-4-en-3-one + [Reduced NADPH---hemoprotein reductase] + Oxygen <=> 4-Cholesten-7alpha,12alpha-diol-3-one + [Oxidized NADPH---hemoprotein reductase] + H2O (R04826, EC 1.14.14.139). Catalysed by sterol 12-alpha-hydroxylase: 131824441.
Step 4: 4-Cholesten-7alpha,12alpha-diol-3-one <=> 7alpha,12alpha-Dihydroxy-5beta-cholestan-3-one. 7alpha,12alpha-Dihydroxy-5beta-cholestan-3-one + NADP+ <=> 4-Cholesten-7alpha,12alpha-diol-3-one + NADPH + H+ (R04823, EC 1.3.1.3). Catalysed by 3-oxo-5-beta-steroid 4-dehydrogenase: AKR1D1 (131829816).
Step 5: 7alpha,12alpha-Dihydroxy-5beta-cholestan-3-one <=> 3alpha,7alpha,12alpha-Trihydroxy-5beta-cholestane. Reaction R04824 or R04825. No gene is listed for this step.
Step 6: 3alpha,7alpha,12alpha-Trihydroxy-5beta-cholestane <=> 3alpha,7alpha,12alpha,26-Tetrahydroxy-5beta-cholestane. 3alpha,7alpha,12alpha-Trihydroxy-5beta-cholestane + Oxygen + 2 H+ + 2 Reduced adrenal ferredoxin <=> 3alpha,7alpha,12alpha,26-Tetrahydroxy-5beta-cholestane + H2O + 2 Oxidized adrenal ferredoxin (R04807, EC 1.14.15.15). Catalysed by cholestanetriol 26-monooxygenase: 131827446.
Step 7: 3alpha,7alpha,12alpha,26-Tetrahydroxy-5beta-cholestane <=> 3alpha,7alpha,12alpha-Trihydroxy-5beta-cholestan-26-al (R08759, EC 1.14.15.15). Catalysed by cholestanetriol 26-monooxygenase: 131827446.
Step 8: 3alpha,7alpha,12alpha-Trihydroxy-5beta-cholestan-26-al <=> 3alpha,7alpha,12alpha-Trihydroxy-5beta-cholestanoate. 3alpha,7alpha,12alpha-Trihydroxy-5beta-cholestan-26-al + Oxygen + 2 H+ + 2 Reduced adrenal ferredoxin <=> 3alpha,7alpha,12alpha-Trihydroxy-5beta-cholestanoate + H2O + 2 Oxidized adrenal ferredoxin (R08761, EC 1.14.15.15). Catalysed by cholestanetriol 26-monooxygenase: 131827446.
Step 9: 3alpha,7alpha,12alpha-Trihydroxy-5beta-cholestanoate <=> (25R)-3alpha,7alpha,12alpha-Trihydroxy-5beta-cholestan-26-oyl-CoA. 3alpha,7alpha,12alpha-Trihydroxy-5beta-cholestanoate + ATP + CoA <=> (25R)-3alpha,7alpha,12alpha-Trihydroxy-5beta-cholestan-26-oyl-CoA + AMP + Diphosphate (R08733, EC 6.2.1.7). Catalysed by solute carrier family 27 (fatty acid transporter), member 5: SLC27A5.
Step 10: (25R)-3alpha,7alpha,12alpha-Trihydroxy-5beta-cholestan-26-oyl-CoA <=> (25S)-3alpha,7alpha,12alpha-Trihydroxy-5beta-cholestan-26-oyl-CoA (R08734, EC 5.1.99.4). Catalysed by alpha-methylacyl-CoA racemase: AMACR (131831637).
Step 11: (25S)-3alpha,7alpha,12alpha-Trihydroxy-5beta-cholestan-26-oyl-CoA <=> (24E)-3alpha,7alpha,12alpha-Trihydroxy-5beta-cholest-24-enoyl-CoA. Reaction R08735 (ACOX2), as in step 1 of reaction sequence 23.
Step 12: (24E)-3alpha,7alpha,12alpha-Trihydroxy-5beta-cholest-24-enoyl-CoA <=> (24R,25R)-3alpha,7alpha,12alpha,24-Tetrahydroxy-5beta-cholestanoyl-CoA. Reaction R04813 (HSD17B4), as in step 2 of reaction sequence 23.
Step 13: (24R,25R)-3alpha,7alpha,12alpha,24-Tetrahydroxy-5beta-cholestanoyl-CoA <=> 3alpha,7alpha,12alpha-Trihydroxy-5beta-24-oxocholestanoyl-CoA. Reaction R04812 (HSD17B4), as in step 3 of reaction sequence 23.
Step 14: 3alpha,7alpha,12alpha-Trihydroxy-5beta-24-oxocholestanoyl-CoA <=> Choloyl-CoA. Reaction R03719 (SCP2), as in step 4 of reaction sequence 23.
Step 15: Choloyl-CoA <=> Cholic acid. Choloyl-CoA + H2O <=> Cholic acid + CoA (R07296, EC 3.1.2.27). Catalysed by bile acid-CoA:amino acid N-acyltransferase: 131812402, 131812403; acyl-CoA thioesterase 8: ACOT8 (131807542).
Step 16: From the product of step 2: 7alpha-Hydroxycholest-4-en-3-one <=> 7alpha-Hydroxy-5beta-cholestan-3-one. 7alpha-Hydroxy-5beta-cholestan-3-one + NADP+ <=> 7alpha-Hydroxycholest-4-en-3-one + NADPH + H+ (R04817, EC 1.3.1.3). Catalysed by 3-oxo-5-beta-steroid 4-dehydrogenase: AKR1D1.
Step 17: 7alpha-Hydroxy-5beta-cholestan-3-one <=> 3alpha,7alpha-Dihydroxy-5beta-cholestane. Reaction R04818 or R04819. No gene is listed for this step.
Step 18: 3alpha,7alpha-Dihydroxy-5beta-cholestane <=> 3alpha,7alpha,26-Trihydroxy-5beta-cholestane. 3alpha,7alpha-Dihydroxy-5beta-cholestane + Oxygen + 2 H+ + 2 Reduced adrenal ferredoxin <=> 3alpha,7alpha,26-Trihydroxy-5beta-cholestane + H2O + 2 Oxidized adrenal ferredoxin (R04806, EC 1.14.15.15). Catalysed by cholestanetriol 26-monooxygenase: 131827446.
Step 19: 3alpha,7alpha,26-Trihydroxy-5beta-cholestane <=> 3alpha,7alpha-Dihydroxy-5beta-cholestan-26-al (R08758, EC 1.14.15.15). Catalysed by cholestanetriol 26-monooxygenase: 131827446.
Step 20: 3alpha,7alpha-Dihydroxy-5beta-cholestan-26-al <=> 3alpha,7alpha-Dihydroxy-5beta-cholestanate. 3alpha,7alpha-Dihydroxy-5beta-cholestan-26-al + Oxygen + 2 H+ + 2 Reduced adrenal ferredoxin <=> 3alpha,7alpha-Dihydroxy-5beta-cholestanate + H2O + 2 Oxidized adrenal ferredoxin (R08760, EC 1.14.15.15). Catalysed by cholestanetriol 26-monooxygenase: 131827446.
Step 21: 3alpha,7alpha-Dihydroxy-5beta-cholestanate <=> (25R)-3alpha,7alpha-Dihydroxy-5beta-cholestanoyl-CoA. 3alpha,7alpha-Dihydroxy-5beta-cholestanate + ATP + CoA <=> (25R)-3alpha,7alpha-Dihydroxy-5beta-cholestanoyl-CoA + AMP + Diphosphate (R08738, EC 6.2.1.7). Catalysed by solute carrier family 27 (fatty acid transporter), member 5: SLC27A5.
Step 22: (25R)-3alpha,7alpha-Dihydroxy-5beta-cholestanoyl-CoA <=> (25S)-3alpha,7alpha-Dihydroxy-5beta-cholestanoyl-CoA (R08739, EC 5.1.99.4). Catalysed by alpha-methylacyl-CoA racemase: AMACR.
Step 23: (25S)-3alpha,7alpha-Dihydroxy-5beta-cholestanoyl-CoA <=> (24E)-3alpha,7alpha-Dihydroxy-5beta-cholest-24-enoyl-CoA. Reaction R08740 (ACOX2), as in step 5 of reaction sequence 23.
Step 24: (24E)-3alpha,7alpha-Dihydroxy-5beta-cholest-24-enoyl-CoA <=> (24R,25R)-3alpha,7alpha,24-Trihydroxy-5beta-cholestanoyl-CoA. Reaction R04809 (HSD17B4), as in step 6 of reaction sequence 23.
Step 25: (24R,25R)-3alpha,7alpha,24-Trihydroxy-5beta-cholestanoyl-CoA <=> 3alpha,7alpha-Dihydroxy-5beta-24-oxocholestanoyl-CoA. Reaction R04810 (HSD17B4), as in step 7 of reaction sequence 23.
Step 26: 3alpha,7alpha-Dihydroxy-5beta-24-oxocholestanoyl-CoA <=> Chenodeoxycholoyl-CoA. Reaction R04811 (SCP2), as in step 8 of reaction sequence 23.
Step 27: Chenodeoxycholoyl-CoA <=> Chenodeoxycholate. Chenodeoxycholate + CoA <=> Chenodeoxycholoyl-CoA + H2O (R03974, EC 3.1.2.27). Catalysed by bile acid-CoA:amino acid N-acyltransferase: 131812402, 131812403; acyl-CoA thioesterase 8: ACOT8.

## Reaction sequence 99 (genes listed for only part of it)
Step 1: D-Ribulose 1,5-bisphosphate <=> 2-Phosphoglycolate + 3-Phospho-D-glycerate. Reaction R03140. No gene is listed for this step.
Step 2: 2-Phosphoglycolate <=> Glycolate. 2-Phosphoglycolate + H2O <=> Glycolate + Orthophosphate (R01334, EC 3.1.3.18). Catalysed by phosphoglycolate phosphatase: PGP (131819133).
Step 3: Glycolate + Oxygen <=> Glyoxylate + Hydrogen peroxide (R00475, EC 1.1.3.15). Catalysed by (S)-2-hydroxy-acid oxidase: HAO1 (131808065), HAO2 (131809839).
Step 4: Hydrogen peroxide => Oxygen. 2 Hydrogen peroxide <=> Oxygen + 2 H2O (R00009, EC 1.11.1.6). Catalysed by catalase: CAT (131811221).
Step 5: From the product of step 3: Glyoxylate + L-Glutamate <=> 2-Oxoglutarate + Glycine. Glycine + 2-Oxoglutarate <=> Glyoxylate + L-Glutamate (R00372, EC 2.6.1.44). Catalysed by alanine-glyoxylate transaminase / (R)-3-amino-2-methylpropionate-pyruvate transaminase: AGXT2 (131831648); alanine-glyoxylate transaminase / serine-glyoxylate transaminase / serine-pyruvate transaminase: AGXT (131827257).
Alternative to step 5: Glyoxylate <=> Glycine. L-Alanine + Glyoxylate <=> Pyruvate + Glycine (R00369, EC 2.6.1.44). Catalysed by alanine-glyoxylate transaminase / (R)-3-amino-2-methylpropionate-pyruvate transaminase: AGXT2; alanine-glyoxylate transaminase / serine-glyoxylate transaminase / serine-pyruvate transaminase: AGXT.
Step 6: Glycine <=> L-Serine. Reaction R00945 (SHMT1, SHMT2), as in step 1 of reaction sequence 42.
Step 7: L-Serine + Glyoxylate <=> Hydroxypyruvate + Glycine (R00588, EC 2.6.1.45). Catalysed by alanine-glyoxylate transaminase / serine-glyoxylate transaminase / serine-pyruvate transaminase: AGXT.
Step 8: Hydroxypyruvate <=> D-Glycerate. D-Glycerate + NAD+ <=> Hydroxypyruvate + NADH + H+ (R01388, EC 1.1.1.81). Catalysed by glyoxylate/hydroxypyruvate reductase: GRHPR (131812206). Alternatively: D-Glycerate + NADP+ <=> Hydroxypyruvate + NADPH + H+ (R01392, EC 1.1.1.79, 1.1.1.81). Catalysed by glyoxylate/hydroxypyruvate reductase: GRHPR.
Step 9: D-Glycerate <=> 3-Phospho-D-glycerate. Reaction R01514. No gene is listed for this step.
Step 10: From the product of step 7: Glycine <=> Ammonia. Reaction R01221 (GLDC, DLD, AMT, GCSH), as in step 4 of reaction sequence 59.

Name of this pathway: Metabolic pathways - Mustela lutreola (European mink)
KEGG pathway mlk01100
